A KEGG organism pathway
Organism: Burkholderia arboris (Prokaryotes > Bacteria > Betaproteobacteria > Burkholderia) (part 4 of 4)
The steps and any description are KEGG's general ones. This genome's genes are matched to them by orthology.

[Further reactions]
N-Succinyl-LL-2,6-diaminoheptanedioate <=> N-Succinyl-2-L-amino-6-oxoheptanedioate. N-Succinyl-LL-2,6-diaminoheptanedioate + 2-Oxoglutarate <=> N-Succinyl-2-L-amino-6-oxoheptanedioate + L-Glutamate (R04475, EC 2.6.1.17). Catalysed by acetylornithine/N-succinyldiaminopimelate aminotransferase: NLX30_14630; N-succinyldiaminopimelate aminotransferase: dapC (NLX30_11815).
cis-4-Carboxymethylenebut-2-en-4-olide <=> 2-Maleylacetate. cis-4-Carboxymethylenebut-2-en-4-olide + H2O <=> 2-Maleylacetate (R03893, EC 3.1.1.45). Catalysed by carboxymethylenebutenolidase: NLX30_33940.
1,2-Dichloroethane <=> 2-Chloroethanol. 1,2-Dichloroethane + H2O <=> 2-Chloroethanol + Hydrochloric acid (R05284, EC 3.8.1.5). Catalysed by haloalkane dehalogenase: NLX30_06395.
Chloroacetaldehyde <=> Chloroacetic acid. Chloroacetaldehyde + NAD+ + H2O <=> Chloroacetic acid + NADH + H+ (R05286, EC 1.2.1.3). Catalysed by aldehyde dehydrogenase (NAD+): NLX30_10330, NLX30_14250, NLX30_35435, NLX30_37175, NLX30_37305, NLX30_37470.
Chloroacetic acid <=> Glycolate. Chloroacetic acid + H2O <=> Glycolate + Hydrochloric acid (R05287, EC 3.8.1.2, 3.8.1.3). Catalysed by 2-haloacid dehalogenase: NLX30_11925, NLX30_32920; haloacetate dehalogenase: NLX30_17065.
4-Methylmuconolactone <=> 3-Methyl-cis,cis-hexadienedioate (R05300, EC 5.5.1.1). Catalysed by muconate cycloisomerase: NLX30_18630, NLX30_38125.
trans-1,3-Dichloropropene <=> trans-3-Chloro-2-propene-1-ol. trans-1,3-Dichloropropene + H2O <=> trans-3-Chloro-2-propene-1-ol + Hydrochloric acid (R05367, EC 3.8.1.5). Catalysed by haloalkane dehalogenase: NLX30_06395.
trans-3-Chloro-2-propene-1-ol <=> trans-3-Chloroallyl aldehyde. trans-3-Chloro-2-propene-1-ol + NAD+ <=> trans-3-Chloroallyl aldehyde + NADH + H+ (R05233, EC 1.1.1.1). Catalysed by S-(hydroxymethyl)glutathione dehydrogenase / alcohol dehydrogenase: NLX30_15210.
trans-3-Chloroallyl aldehyde <=> trans-3-Chloroacrylic acid. trans-3-Chloroallyl aldehyde + H2O <=> trans-3-Chloroacrylic acid + 2 H+ (R05237, EC 1.2.1.3). Catalysed by aldehyde dehydrogenase (NAD+): NLX30_10330, NLX30_14250, NLX30_35435, NLX30_37175, NLX30_37305, NLX30_37470.
cis-1,3-Dichloropropene <=> cis-3-Chloro-2-propene-1-ol. cis-1,3-Dichloropropene + H2O <=> cis-3-Chloro-2-propene-1-ol + Hydrochloric acid (R05368, EC 3.8.1.5). Catalysed by haloalkane dehalogenase: NLX30_06395.
cis-3-Chloro-2-propene-1-ol <=> cis-3-Chloroallyl aldehyde. cis-3-Chloro-2-propene-1-ol + NAD+ <=> cis-3-Chloroallyl aldehyde + NADH + H+ (R05234, EC 1.1.1.1). Catalysed by S-(hydroxymethyl)glutathione dehydrogenase / alcohol dehydrogenase: NLX30_15210.
cis-3-Chloroallyl aldehyde <=> cis-3-Chloroacrylic acid. cis-3-Chloroallyl aldehyde + H2O <=> cis-3-Chloroacrylic acid + 2 H+ (R05238, EC 1.2.1.3). Catalysed by aldehyde dehydrogenase (NAD+): NLX30_10330, NLX30_14250, NLX30_35435, NLX30_37175, NLX30_37305, NLX30_37470.
1,3,4,6-Tetrachloro-1,4-cyclohexadiene <=> 2,4,5-Trichloro-2,5-cyclohexadiene-1-ol. 1,3,4,6-Tetrachloro-1,4-cyclohexadiene + H2O <=> 2,4,5-Trichloro-2,5-cyclohexadiene-1-ol + Hydrochloric acid (R05369, EC 3.8.1.5). Catalysed by haloalkane dehalogenase: NLX30_06395.
2,4,5-Trichloro-2,5-cyclohexadiene-1-ol <=> 2,5-Dichloro-2,5-cyclohexadiene-1,4-diol. 2,4,5-Trichloro-2,5-cyclohexadiene-1-ol + H2O <=> 2,5-Dichloro-2,5-cyclohexadiene-1,4-diol + Hydrochloric acid (R05370, EC 3.8.1.5). Catalysed by haloalkane dehalogenase: NLX30_06395.
Fluorene <=> Fluoren-9-ol. Fluorene + Oxygen + NADH + H+ <=> Fluoren-9-ol + NAD+ + H2O (R05422, EC 1.14.12.12, 1.14.12.-). Catalysed by naphthalene 1,2-dioxygenase ferredoxin component: NLX30_26745.
Fluorene <=> (+)-(3S,4R)-cis-3,4-Dihydroxy-3,4-dihydrofluorene. Fluorene + Oxygen + NADH + H+ <=> (+)-(3S,4R)-cis-3,4-Dihydroxy-3,4-dihydrofluorene + NAD+ (R05423, EC 1.14.12.12). Catalysed by naphthalene 1,2-dioxygenase ferredoxin component: NLX30_26745.
Ethylbenzene <=> Styrene. Ethylbenzene <=> Styrene + 2 H+ (R05424, EC 1.14.12.12). Catalysed by naphthalene 1,2-dioxygenase ferredoxin component: NLX30_26745.
Phenylacetaldehyde <=> Phenylacetic acid. Phenylacetaldehyde + NAD+ + H2O <=> Phenylacetic acid + NADH + H+ (R02536, EC 1.2.1.39). Catalysed by phenylacetaldehyde dehydrogenase: NLX30_20605, NLX30_22685, NLX30_25775, NLX30_27520.
Ethylbenzene <=> (S)-1-Phenylethanol. Ethylbenzene + Oxygen + NADH + H+ <=> (S)-1-Phenylethanol + NAD+ + H2O (R05425, EC 1.14.12.12). Catalysed by naphthalene 1,2-dioxygenase ferredoxin component: NLX30_26745.
Acetophenone <=> 2-Hydroxyacetophenone. 2 Acetophenone + Oxygen <=> 2 2-Hydroxyacetophenone (R05427, EC 1.14.12.12). Catalysed by naphthalene 1,2-dioxygenase ferredoxin component: NLX30_26745.
Benzoylacetyl-CoA <=> Benzoyl-CoA. Benzoylacetyl-CoA + CoA <=> Benzoyl-CoA + Acetyl-CoA (R05506, EC 2.3.1.16). Catalysed by acetyl-CoA acyltransferase: NLX30_11170, NLX30_30075, NLX30_30105, NLX30_15780.
(S)-1-Phenylethanol <=> Acetophenone. (S)-1-Phenylethanol + Oxygen + NADH + H+ <=> Acetophenone + NAD+ + 2 H2O (R05426, EC 1.14.12.12). Catalysed by naphthalene 1,2-dioxygenase ferredoxin component: NLX30_26745.
3-(2,3-Dihydroxyphenyl)propanoate <=> 2-Hydroxy-6-oxonona-2,4-diene-1,9-dioate. 3-(2,3-Dihydroxyphenyl)propanoate + Oxygen <=> 2-Hydroxy-6-oxonona-2,4-diene-1,9-dioate (R04376, EC 1.13.11.16). Catalysed by 2,3-dihydroxyphenylpropionate 1,2-dioxygenase: NLX30_34965.
3-(3-Hydroxyphenyl)propanoic acid <=> 3-(2,3-Dihydroxyphenyl)propanoate. 3-(3-Hydroxyphenyl)propanoic acid + Oxygen + NADH + H+ <=> 3-(2,3-Dihydroxyphenyl)propanoate + H2O + NAD+ (R06786, EC 1.14.13.127). Catalysed by 3-(3-hydroxy-phenyl)propionate hydroxylase: NLX30_04005, NLX30_05035, NLX30_07000, NLX30_34960, NLX30_35020.
Phenylpropanoate <=> cis-3-(Carboxy-ethyl)-3,5-cyclo-hexadiene-1,2-diol. Phenylpropanoate + Oxygen + NADH + H+ <=> cis-3-(Carboxy-ethyl)-3,5-cyclo-hexadiene-1,2-diol + NAD+ (R06782, EC 1.14.12.19). Catalysed by 3-phenylpropionate/trans-cinnamate dioxygenase ferredoxin reductase component: NLX30_15590, NLX30_28185, NLX30_38950; 3-phenylpropionate/trans-cinnamate dioxygenase ferredoxin component: NLX30_15595, NLX30_28125, NLX30_38955.
4-Chlorocatechol <=> 3-Chloro-cis,cis-muconate. 4-Chlorocatechol + Oxygen <=> 3-Chloro-cis,cis-muconate (R04258, EC 1.13.11.1). Catalysed by catechol 1,2-dioxygenase: catA.
cis-2-Chloro-4-carboxymethylenebut-2-en-1,4-olide <=> 2-Chloromaleylacetate. cis-2-Chloro-4-carboxymethylenebut-2-en-1,4-olide + H2O <=> 2-Chloromaleylacetate (R05511, EC 3.1.1.45). Catalysed by carboxymethylenebutenolidase: NLX30_33940.
trans-4-Carboxymethylenebut-2-en-4-olide <=> 2-Maleylacetate. trans-4-Carboxymethylenebut-2-en-4-olide + H2O <=> 2-Maleylacetate (R06838, EC 3.1.1.45). Catalysed by carboxymethylenebutenolidase: NLX30_33940.
D-Mannonate <=> 2-Dehydro-3-deoxy-D-gluconate. D-Mannonate <=> 2-Dehydro-3-deoxy-D-gluconate + H2O (R05606, EC 4.2.1.8). Catalysed by mannonate dehydratase: uxuA (NLX30_29820).
Ferulate <=> Feruloyl-CoA. Ferulate + CoA + ATP <=> Feruloyl-CoA + Products of ATP breakdown (R05744, EC 6.2.1.34). Catalysed by trans-feruloyl-CoA synthase: NLX30_23175.
N-Cyclohexylformamide <=> Cyclohexyl isocyanide. N-Cyclohexylformamide <=> Cyclohexyl isocyanide + H2O (R05771, EC 4.2.1.103). Catalysed by cyclohexyl-isocyanide hydratase: NLX30_15460, NLX30_37835, NLX30_38635.
2,5-Dichloro-carboxymethylenebut-2-en-4-olide <=> 2,5-Dichloro-4-oxohex-2-enedioate. 2,5-Dichloro-carboxymethylenebut-2-en-4-olide + H2O <=> 2,5-Dichloro-4-oxohex-2-enedioate (R06835, EC 3.1.1.45). Catalysed by carboxymethylenebutenolidase: NLX30_33940.
2,5-Dichloro-4-oxohex-2-enedioate <=> 2-Chloro-3-oxoadipate. 2,5-Dichloro-4-oxohex-2-enedioate + 2 NADH + 2 H+ <=> 2-Chloro-3-oxoadipate + Hydrochloric acid + 2 NAD+ (R06848, EC 1.3.1.32). Catalysed by maleylacetate reductase: NLX30_07005, NLX30_20600.
4-Hydroxyphenacyl alcohol <=> 4-Hydroxybenzoate. 4-Hydroxyphenacyl alcohol + Oxygen <=> 4-Hydroxybenzoate + Formate (R01305, EC 1.13.11.41). Catalysed by 2,4'-dihydroxyacetophenone dioxygenase: NLX30_22660, NLX30_31415.
1-Methylnaphthalene <=> cis-1,2-Dihydroxy-1,2-dihydro-8-methylnaphthalene. 1-Methylnaphthalene + Oxygen + NADH + H+ <=> cis-1,2-Dihydroxy-1,2-dihydro-8-methylnaphthalene + NAD+ (R06909, EC 1.14.12.12). Catalysed by naphthalene 1,2-dioxygenase ferredoxin component: NLX30_26745.
1-Hydroxymethylnaphthalene <=> 1-Naphthaldehyde. 1-Hydroxymethylnaphthalene + NAD+ <=> 1-Naphthaldehyde + NADH + H+ (R06917, EC 1.1.1.1). Catalysed by S-(hydroxymethyl)glutathione dehydrogenase / alcohol dehydrogenase: NLX30_15210.
(2-Naphthyl)methanol <=> 2-Naphthaldehyde. (2-Naphthyl)methanol + NAD+ <=> 2-Naphthaldehyde + NADH + H+ (R06927, EC 1.1.1.1). Catalysed by S-(hydroxymethyl)glutathione dehydrogenase / alcohol dehydrogenase: NLX30_15210.
(2-Naphthyl)methanol <=> cis-1,2-Dihydroxy-1,2-dihydro-7-hydroxymethylnaphthalene. (2-Naphthyl)methanol + Oxygen + NADH + H+ <=> cis-1,2-Dihydroxy-1,2-dihydro-7-hydroxymethylnaphthalene + NAD+ (R06930, EC 1.14.12.12). Catalysed by naphthalene 1,2-dioxygenase ferredoxin component: NLX30_26745.
2-Methylnaphthalene <=> cis-1,2-Dihydroxy-1,2-dihydro-7-methylnaphthalene. 2-Methylnaphthalene + Oxygen + NADH + H+ <=> cis-1,2-Dihydroxy-1,2-dihydro-7-methylnaphthalene + NAD+ (R06937, EC 1.14.12.12). Catalysed by naphthalene 1,2-dioxygenase ferredoxin component: NLX30_26745.
2-Phenylacetamide <=> Phenylacetic acid. 2-Phenylacetamide + H2O <=> Phenylacetic acid + Ammonia (R02540, EC 3.5.1.4). Catalysed by amidase: NLX30_01120, NLX30_15480, NLX30_19570, NLX30_20210, NLX30_28260, NLX30_32050, NLX30_34925, NLX30_37605.
Phenylacetonitrile <=> Phenylacetic acid. Phenylacetonitrile + 2 H2O <=> Phenylacetic acid + Ammonia (R07855, EC 3.5.5.1). Catalysed by nitrilase: NLX30_03385.
alpha-Oxo-benzeneacetic acid <=> Benzaldehyde. alpha-Oxo-benzeneacetic acid <=> Benzaldehyde + CO2 (R01764, EC 4.1.1.7). Catalysed by benzoylformate decarboxylase: mdlC, NLX30_38390.
beta-1,2,3,4,5,6-Hexachlorocyclohexane <=> beta-2,3,4,5,6-Pentachlorocyclohexanol. beta-1,2,3,4,5,6-Hexachlorocyclohexane + H2O <=> beta-2,3,4,5,6-Pentachlorocyclohexanol + Hydrochloric acid (R07669, EC 3.8.1.5). Catalysed by haloalkane dehalogenase: NLX30_06395.
beta-2,3,4,5,6-Pentachlorocyclohexanol <=> beta-2,3,5,6-Tetrachloro-1,4-cyclohexanediol. beta-2,3,4,5,6-Pentachlorocyclohexanol + H2O <=> beta-2,3,5,6-Tetrachloro-1,4-cyclohexanediol + Hydrochloric acid (R07670, EC 3.8.1.5). Catalysed by haloalkane dehalogenase: NLX30_06395.
Anthracene <=> Anthracene-cis-1,2-dihydrodiol. Anthracene + Oxygen + NADH + H+ <=> Anthracene-cis-1,2-dihydrodiol + NAD+ (R07704, EC 1.14.12.12). Catalysed by naphthalene 1,2-dioxygenase ferredoxin component: NLX30_26745.
Nitrobenzene <=> Catechol. Nitrobenzene + Oxygen + NADH + H+ <=> Catechol + Nitrite + NAD+ (R07706, EC 1.14.12.23). Catalysed by naphthalene 1,2-dioxygenase ferredoxin component: NLX30_26745.
Thiobenzamide <=> Thiobenzamide S-oxide. Thiobenzamide + Oxygen + NADPH + H+ <=> Thiobenzamide S-oxide + NADP+ + H2O (R07836, EC 1.14.13.-). Catalysed by monooxygenase: NLX30_19235.
Thiobenzamide S-oxide <=> Thiobenzamide S,S-dioxide. Thiobenzamide S-oxide + NADPH + H+ + Oxygen <=> Thiobenzamide S,S-dioxide + NADP+ + H2O (R07837, EC 1.14.13.-). Catalysed by monooxygenase: NLX30_19235.
Benzonitrile <=> Benzoate. Benzonitrile + 2 H2O <=> Benzoate + Ammonia (R05591, EC 3.5.5.1). Catalysed by nitrilase: NLX30_03385.
Benzamide <=> Benzoate. Benzamide + H2O <=> Benzoate + Ammonia (R05590, EC 3.5.1.4). Catalysed by amidase: NLX30_01120, NLX30_15480, NLX30_19570, NLX30_20210, NLX30_28260, NLX30_32050, NLX30_34925, NLX30_37605.
Trinitrotoluene <=> 4-Hydroxylamino-2,6-dinitrotoluene. Trinitrotoluene + 2 NADPH + 2 H+ <=> 4-Hydroxylamino-2,6-dinitrotoluene + 2 NADP+ + H2O (R08014, EC 1.-.-.-). Catalysed by N-ethylmaleimide reductase: NLX30_24145, NLX30_25285.
Trinitrotoluene <=> 4-Hydroxylamino-2,6-dinitrotoluene. Trinitrotoluene + 2 NADH + 2 H+ <=> 4-Hydroxylamino-2,6-dinitrotoluene + 2 NAD+ + H2O (R08017, EC 1.-.-.-). Catalysed by N-ethylmaleimide reductase: NLX30_24145, NLX30_25285.
Trinitrotoluene <=> 2-Hydroxylamino-4,6-dinitrotoluene. Trinitrotoluene + 2 NADH + 2 H+ <=> 2-Hydroxylamino-4,6-dinitrotoluene + 2 NAD+ + H2O (R08042, EC 1.-.-.-). Catalysed by N-ethylmaleimide reductase: NLX30_24145, NLX30_25285.
2-Fluorobenzoate <=> 2-Fluorocyclohexadiene-cis,cis-1,2-diol-1-carboxylate. 2-Fluorobenzoate + NADH + H+ + Oxygen <=> 2-Fluorocyclohexadiene-cis,cis-1,2-diol-1-carboxylate + NAD+ (R08100, EC 1.14.12.10). Catalysed by benzoate/toluate 1,2-dioxygenase subunit alpha: NLX30_38115; benzoate/toluate 1,2-dioxygenase subunit beta: benB; benzoate/toluate 1,2-dioxygenase reductase component: benC.
2-Fluorobenzoate <=> 6-Fluorocyclohexadiene-cis,cis-1,2-diol-1-carboxylate. 2-Fluorobenzoate + NADH + H+ + Oxygen <=> 6-Fluorocyclohexadiene-cis,cis-1,2-diol-1-carboxylate + NAD+ (R08101, EC 1.14.12.10). Catalysed by benzoate/toluate 1,2-dioxygenase subunit alpha: NLX30_38115; benzoate/toluate 1,2-dioxygenase subunit beta: benB; benzoate/toluate 1,2-dioxygenase reductase component: benC.
3-Fluorocatechol <=> 2-Fluoro-cis,cis-muconate. 3-Fluorocatechol + Oxygen <=> 2-Fluoro-cis,cis-muconate (R08114, EC 1.13.11.1). Catalysed by catechol 1,2-dioxygenase: catA.
5-Fluoromuconolactone <=> 2-Maleylacetate. 5-Fluoromuconolactone + H2O <=> 2-Maleylacetate + Hydrofluoric acid (R08120, EC 3.1.1.45). Catalysed by carboxymethylenebutenolidase: NLX30_33940.
4-Fluorocatechol <=> 3-Fluoro-cis,cis-muconate. 4-Fluorocatechol + Oxygen <=> 3-Fluoro-cis,cis-muconate (R08115, EC 1.13.11.1). Catalysed by catechol 1,2-dioxygenase: catA.
3-Fluoro-cis,cis-muconate <=> 4-Fluoromuconolactone (R08116, EC 5.5.1.1). Catalysed by muconate cycloisomerase: NLX30_18630, NLX30_38125.
4-Fluoromuconolactone <=> 2-Maleylacetate. 4-Fluoromuconolactone + H2O <=> 2-Maleylacetate + Hydrofluoric acid (R08121, EC 3.1.1.45). Catalysed by carboxymethylenebutenolidase: NLX30_33940.
3-Fluorobenzoate <=> 3-Fluorocyclohexadiene-cis,cis-1,2-diol-1-carboxylate. 3-Fluorobenzoate + NADH + Oxygen + H+ <=> 3-Fluorocyclohexadiene-cis,cis-1,2-diol-1-carboxylate + NAD+ (R08108, EC 1.14.12.10). Catalysed by benzoate/toluate 1,2-dioxygenase subunit alpha: NLX30_38115; benzoate/toluate 1,2-dioxygenase subunit beta: benB; benzoate/toluate 1,2-dioxygenase reductase component: benC.
3-Fluorocyclohexadiene-cis,cis-1,2-diol-1-carboxylate <=> 3-Fluorocatechol. 3-Fluorocyclohexadiene-cis,cis-1,2-diol-1-carboxylate + NAD+ <=> 3-Fluorocatechol + NADH + CO2 + H+ (R08111, EC 1.3.1.25). Catalysed by dihydroxycyclohexadiene carboxylate dehydrogenase: benD.
3-Fluorobenzoate <=> 5-Fluorocyclohexadiene-cis,cis-1,2-diol-1-carboxylate. 3-Fluorobenzoate + NADH + H+ + Oxygen <=> 5-Fluorocyclohexadiene-cis,cis-1,2-diol-1-carboxylate + NAD+ (R08109, EC 1.14.12.10). Catalysed by benzoate/toluate 1,2-dioxygenase subunit alpha: NLX30_38115; benzoate/toluate 1,2-dioxygenase subunit beta: benB; benzoate/toluate 1,2-dioxygenase reductase component: benC.
5-Fluorocyclohexadiene-cis,cis-1,2-diol-1-carboxylate <=> 4-Fluorocatechol. 5-Fluorocyclohexadiene-cis,cis-1,2-diol-1-carboxylate + NAD+ <=> 4-Fluorocatechol + NADH + CO2 + H+ (R08112, EC 1.3.1.25). Catalysed by dihydroxycyclohexadiene carboxylate dehydrogenase: benD.
4-Fluorobenzoate <=> 4-Fluorocyclohexadiene-cis,cis-1,2-diol-1-carboxylate. 4-Fluorobenzoate + NADH + H+ + Oxygen <=> 4-Fluorocyclohexadiene-cis,cis-1,2-diol-1-carboxylate + NAD+ (R08110, EC 1.14.12.10). Catalysed by benzoate/toluate 1,2-dioxygenase subunit alpha: NLX30_38115; benzoate/toluate 1,2-dioxygenase subunit beta: benB; benzoate/toluate 1,2-dioxygenase reductase component: benC.
4-Fluorocyclohexadiene-cis,cis-1,2-diol-1-carboxylate <=> 4-Fluorocatechol. 4-Fluorocyclohexadiene-cis,cis-1,2-diol-1-carboxylate + NAD+ <=> 4-Fluorocatechol + NADH + CO2 + H+ (R08113, EC 1.3.1.25). Catalysed by dihydroxycyclohexadiene carboxylate dehydrogenase: benD.
L-Fucose <=> L-Fucono-1,5-lactone. L-Fucose + NAD+ <=> L-Fucono-1,5-lactone + NADH + H+ (R08926, EC 1.1.1.122). Catalysed by D-threo-aldose 1-dehydrogenase: NLX30_35565, NLX30_35580.
L-Fucono-1,5-lactone <=> L-Fuconate. L-Fucono-1,5-lactone + H2O <=> L-Fuconate (R10689, EC 3.1.1.120). Catalysed by L-fucono-1,5-lactonase: NLX30_25885.
L-Fuconate <=> 2-Dehydro-3-deoxy-L-fuconate. L-Fuconate <=> 2-Dehydro-3-deoxy-L-fuconate + H2O (R03688, EC 4.2.1.68). Catalysed by L-fuconate dehydratase: NLX30_25860.
2-Dehydro-3-deoxy-L-fuconate <=> 2,4-Diketo-3-deoxy-L-fuconate. 2-Dehydro-3-deoxy-L-fuconate + NAD+ <=> 2,4-Diketo-3-deoxy-L-fuconate + NADH + H+ (R10690, EC 1.1.1.434). Catalysed by 2-dehydro-3-deoxy-L-fuconate 4-dehydrogenase: NLX30_25850.
Tetrachlorocatechol <=> Tetrachloro-cis,cis-muconate. Tetrachlorocatechol + Oxygen <=> Tetrachloro-cis,cis-muconate (R09134, EC 1.13.11.1). Catalysed by catechol 1,2-dioxygenase: catA.
2,3,5-Trichlorodienelactone <=> 2,3,5-Trichloromaleylacetate. 2,3,5-Trichlorodienelactone + H2O <=> 2,3,5-Trichloromaleylacetate (R09136, EC 3.1.1.45). Catalysed by carboxymethylenebutenolidase: NLX30_33940.
2,3,5-Trichloromaleylacetate <=> 2,4-Dichloro-3-oxoadipate. 2,3,5-Trichloromaleylacetate + 2 NADH + 2 H+ <=> 2,4-Dichloro-3-oxoadipate + 2 NAD+ + Hydrochloric acid (R09137, EC 1.3.1.32). Catalysed by maleylacetate reductase: NLX30_07005, NLX30_20600.
2,3,5-Trichloromaleylacetate <=> 2,4-Dichloro-3-oxoadipate. 2,3,5-Trichloromaleylacetate + 2 NADPH + 2 H+ <=> 2,4-Dichloro-3-oxoadipate + 2 NADP+ + Hydrochloric acid (R09138, EC 1.3.1.32). Catalysed by maleylacetate reductase: NLX30_07005, NLX30_20600.
Benzo[a]pyrene <=> Benzo[a]pyrene-cis-9,10-dihydrodiol. Benzo[a]pyrene + Oxygen + NADH + H+ <=> Benzo[a]pyrene-cis-9,10-dihydrodiol + NAD+ (R09159, EC 1.14.12.12). Catalysed by naphthalene 1,2-dioxygenase ferredoxin component: NLX30_26745.
3-Chloro-2-methyldienelactone <=> 3-Chloro-2-methylmaleylacetate. 3-Chloro-2-methyldienelactone + H2O <=> 3-Chloro-2-methylmaleylacetate (R09220, EC 3.1.1.45). Catalysed by carboxymethylenebutenolidase: NLX30_33940.
2-Chloro-5-methyl-cis-dienelactone <=> 2-Chloro-5-methylmaleylacetate. 2-Chloro-5-methyl-cis-dienelactone + H2O <=> 2-Chloro-5-methylmaleylacetate (R09222, EC 3.1.1.45). Catalysed by carboxymethylenebutenolidase: NLX30_33940.
2-Chloro-5-methylmaleylacetate <=> 5-Methylmaleylacetate. 2-Chloro-5-methylmaleylacetate + NADH + H+ <=> 5-Methylmaleylacetate + NAD+ + Hydrochloric acid (R09223, EC 1.3.1.32). Catalysed by maleylacetate reductase: NLX30_07005, NLX30_20600.
5-Methylmaleylacetate <=> 2-Methyl-3-oxoadipate. 5-Methylmaleylacetate + NADH + H+ <=> 2-Methyl-3-oxoadipate + NAD+ (R09224, EC 1.3.1.32). Catalysed by maleylacetate reductase: NLX30_07005, NLX30_20600.
2,4-Dinitrotoluene <=> 4-Methyl-5-nitrocatechol. 2,4-Dinitrotoluene + NADH + Oxygen + H+ <=> 4-Methyl-5-nitrocatechol + NAD+ + Nitrite (R09233, EC 1.14.12.24). Catalysed by naphthalene 1,2-dioxygenase ferredoxin component: NLX30_26745.
1D-chiro-Inositol <=> 1-Keto-D-chiro-inositol. 1D-chiro-Inositol + NAD+ <=> 1-Keto-D-chiro-inositol + NADH + H+ (R09951, EC 1.1.1.369). Catalysed by myo-inositol 2-dehydrogenase / D-chiro-inositol 1-dehydrogenase: NLX30_07690, iolG.
1-Keto-D-chiro-inositol <=> 2,4,6/3,5-Pentahydroxycyclohexanone (R09952, EC 5.3.99.11). Catalysed by 2-keto-myo-inositol isomerase: NLX30_15615.
Epiandrosterone <=> 5alpha-Androstane-3,17-dione. Epiandrosterone + NAD+ <=> 5alpha-Androstane-3,17-dione + NADH + H+ (R09956, EC 1.1.1.51). Catalysed by 3(or 17)beta-hydroxysteroid dehydrogenase: NLX30_30410.
Dehydroepiandrosterone <=> 5-Androstene-3,17-dione. Dehydroepiandrosterone + NAD+ <=> 5-Androstene-3,17-dione + NADH + H+ (R09957, EC 1.1.1.51). Catalysed by 3(or 17)beta-hydroxysteroid dehydrogenase: NLX30_30410.
5-Androstene-3,17-dione <=> Androstenedione (R09955, EC 5.3.3.1). Catalysed by steroid Delta-isomerase: NLX30_23420.
Methanesulfonic acid <=> Sulfite. Methanesulfonic acid + Reduced FMN + Oxygen <=> FMN + Sulfite + H2O + Formaldehyde (R10206, EC 1.14.14.34, 1.14.14.5). Catalysed by FMN reductase: NLX30_25070, msuE (NLX30_34805); alkanesulfonate monooxygenase: ssuD (NLX30_08385), NLX30_20110, NLX30_30485, NLX30_31645.
beta-L-Fucopyranose <=> L-Fucono-1,5-lactone. beta-L-Fucopyranose + NADP+ <=> L-Fucono-1,5-lactone + NADPH + H+ (R13105, EC 1.1.1.435). Catalysed by L-fucose dehydrogenase: NLX30_25865.
3,24-Dioxocholest-4-en-26-oyl-CoA <=> 3-Oxochol-4-en-24-oyl-CoA. 3,24-Dioxocholest-4-en-26-oyl-CoA + CoA <=> 3-Oxochol-4-en-24-oyl-CoA + Propanoyl-CoA (R13467, EC 2.3.1.16). Catalysed by acetyl-CoA acyltransferase: NLX30_11170, NLX30_30075, NLX30_30105, NLX30_15780.
3,22-Dioxochol-4-en-24-oyl-CoA <=> 3-Oxopregnene-20-carboxyl-CoA. 3,22-Dioxochol-4-en-24-oyl-CoA + CoA <=> 3-Oxopregnene-20-carboxyl-CoA + Acetyl-CoA (R13471, EC 2.3.1.16). Catalysed by acetyl-CoA acyltransferase: NLX30_11170, NLX30_30075, NLX30_30105, NLX30_15780.
(2E)-3-[(3aS,4S,5R,7aS)-5-Hydroxy-7a-methyl-1-oxooctahydro-1H-inden-4-yl]prop-2-enoyl-CoA <=> 3-[(3aS,4S,5R,7aS)-5-Hydroxy-7a-methyl-1-oxooctahydro-1H-inden-4-yl]-3-hydroxypropanoyl-CoA. (2E)-3-[(3aS,4S,5R,7aS)-5-Hydroxy-7a-methyl-1-oxooctahydro-1H-inden-4-yl]prop-2-enoyl-CoA + H2O <=> 3-[(3aS,4S,5R,7aS)-5-Hydroxy-7a-methyl-1-oxooctahydro-1H-inden-4-yl]-3-hydroxypropanoyl-CoA (R13477, EC 4.2.1.-). Catalysed by enoyl-CoA hydratase: NLX30_30100.
3-[(3aS,4S,5R,7aS)-5-Hydroxy-7a-methyl-1-oxooctahydro-1H-inden-4-yl]-3-oxopropanoyl-CoA <=> (3aS,4S,5R,7aS)-5-Hydroxy-7a-methyl-1-oxooctahydro-1H-indene-4-carboxyl-CoA + Acetyl-CoA. 3-[(3aS,4S,5R,7aS)-5-Hydroxy-7a-methyl-1-oxooctahydro-1H-inden-4-yl]-3-oxopropanoyl-CoA + CoA <=> (3aS,4S,5R,7aS)-5-Hydroxy-7a-methyl-1-oxooctahydro-1H-indene-4-carboxyl-CoA + Acetyl-CoA (R13479, EC 2.3.1.16). Catalysed by acetyl-CoA acyltransferase: NLX30_11170, NLX30_30075, NLX30_30105, NLX30_15780.
(3aS,4S,5R,7aS)-5-Hydroxy-7a-methyl-1-oxooctahydro-1H-indene-4-carboxyl-CoA <=> (7aS)-7a-Methyl-1,5-dioxo-2,3,5,6,7,7a-hexahydro-1H-indene-4-carboxyl-CoA (R13480). Catalysed by hydroxylacyl dehydrogenase: NLX30_30095; acyl-CoA dehydrogenase: NLX30_30055.
(3R)-2-(2-carboxyethyl)-3-methyl-6-oxocyclohex-1-ene-1-carboxyl-CoA <=> 9-Carboxy-6-methyl-3,7-dioxononanoyl-CoA. (3R)-2-(2-carboxyethyl)-3-methyl-6-oxocyclohex-1-ene-1-carboxyl-CoA + H2O <=> 9-Carboxy-6-methyl-3,7-dioxononanoyl-CoA (R13482, EC 4.1.-.-). Catalysed by COCHEA-CoA hydrolase alpha subunit: NLX30_30040; COCHEA-CoA hydrolase beta subunit: NLX30_30045.
9-Carboxy-6-methyl-3,7-dioxononanoyl-CoA <=> 7-Carboxy-4-methyl-5-oxoheptanoyl-CoA. 9-Carboxy-6-methyl-3,7-dioxononanoyl-CoA + CoA <=> 7-Carboxy-4-methyl-5-oxoheptanoyl-CoA + Acetyl-CoA (R13483, EC 2.3.1.16). Catalysed by acetyl-CoA acyltransferase: NLX30_11170, NLX30_30075, NLX30_30105, NLX30_15780.
4-Nitrobenzoate <=> 4-Hydroxylaminobenzoate. 4-Nitrobenzoate + 2 NADPH + 2 H+ <=> 4-Hydroxylaminobenzoate + 2 NADP+ + H2O (R13557, EC 1.7.1.-). Catalysed by 4-nitrobenzoate reductase: NLX30_17475.

[Other genes on the map]
NLX30_23710: CaiB/BaiF CoA-transferase family protein [K01796; EC 5.1.99.4]
NLX30_37380: CaiB/BaiF CoA-transferase family protein [K01796; EC 5.1.99.4]
NLX30_37535: CaiB/BaiF CoA-transferase family protein [K01796; EC 5.1.99.4]
kduI (NLX30_21865): 5-dehydro-4-deoxy-D-glucuronate isomerase [K01815; EC 5.3.1.17]
NLX30_24565: RbsD/FucU family protein [K02431; EC 5.1.3.29]
fdx (NLX30_12405): ISC system 2Fe-2S type ferredoxin [K04755]
sfnG (NLX30_34810): dimethyl sulfone monooxygenase SfnG [K17228; EC 1.14.14.35]
NLX30_23165: p-hydroxycinnamoyl CoA hydratase/lyase [K18383; EC 4.1.2.61]
NLX30_30085: acyl-CoA/acyl-ACP dehydrogenase [K28221; EC 1.3.99.-]
NLX30_30090: acyl-CoA dehydrogenase family protein [K28222; EC 1.3.99.-]
NLX30_30080: SDR family oxidoreductase [K28225; EC 1.1.-.-]
NLX30_30060: enoyl-CoA hydratase family protein [K28227; EC 4.1.-.-]
NLX30_30065: acyl-CoA dehydrogenase family protein [K28230; EC 1.3.99.-]
NLX30_30070: acyl-CoA dehydrogenase [K28231; EC 1.3.99.-]
NLX30_30050: enoyl-CoA hydratase [K28232; EC 4.2.1.-]

The pathway described above: Microbial metabolism in diverse environments - Burkholderia arboris
KEGG pathway bari01120

[Modules complete in this genome]
Pentose phosphate pathway (Pentose phosphate cycle) (M00004)
Pentose phosphate pathway, oxidative phase, glucose-6P => ribulose-5P (M00006)
Pentose phosphate pathway, non-oxidative phase, fructose-6P => ribose-5P (M00007)
Entner-Doudoroff pathway, glucose-6P => glyceraldehyde-3P + pyruvate (M00008)
Assimilatory sulfate reduction, sulfate => H2S (M00176)
Homoprotocatechuate degradation, homoprotocatechuate => 2-oxohept-3-enedioate (M00533)
Trans-cinnamate degradation, trans-cinnamate => acetyl-CoA (M00545)
Dissimilatory nitrate reduction, nitrate => ammonia (M00530)
Benzoate degradation, benzoate => catechol / methylbenzoate => methylcatechol (M00551)
Nicotinate degradation, nicotinate => fumarate (M00622)
Anthranilate degradation, anthranilate => catechol (M00637)
Catechol ortho-cleavage, catechol => 3-oxoadipate (M00568)
CAM (Crassulacean acid metabolism), dark (M00168)
Methylcitrate cycle (M00982)

[Related pathways]
Glycolysis / Gluconeogenesis; Citrate cycle (TCA cycle); Pentose phosphate pathway; Fructose and mannose metabolism; Ascorbate and aldarate metabolism; Purine metabolism; Glycine, serine and threonine metabolism; Lysine biosynthesis; Lysine degradation; Tyrosine metabolism; Phenylalanine metabolism; Chlorocyclohexane and chlorobenzene degradation; Benzoate degradation; Fluorobenzoate degradation; Phosphonate and phosphinate metabolism; Inositol phosphate metabolism; Pyruvate metabolism; Dioxin degradation; Xylene degradation; Toluene degradation; Polycyclic aromatic hydrocarbon degradation; Chloroalkane and chloroalkene degradation; Naphthalene degradation; Aminobenzoate degradation; Glyoxylate and dicarboxylate metabolism; Nitrotoluene degradation; Ethylbenzene degradation; Styrene degradation; Methane metabolism; Carbon fixation in photosynthetic organisms; Vitamin B6 metabolism; Nicotinate and nicotinamide metabolism; Atrazine degradation; Limonene degradation; Pinene, camphor and geraniol degradation; Nitrogen metabolism; Sulfur metabolism; Caprolactam degradation; Steroid degradation
